Lipopolysaccharide Biosynthesis / Recycling in Nocardia cyriacigeorgica GUH-2
Subsystem of KBase model GCF_000284035.1, a genome-scale metabolic model of Nocardia cyriacigeorgica GUH-2. It holds 10 reactions.
The model file names no subsystems; reactions are grouped by the subsystem or pathway that their identifiers have in BiGG, VMH, KEGG or MetaCyc, so a group may be only a fragment of its pathway.

1. LPS heptose kinase I (LPS core synthesis)
   ATP + heptosyl-heptosyl-kdo2-lipidA -> ADP + 4 H+ + phospho-heptosyl-heptosyl-kdo2-lipidA  (cytosol)

2. heptosyltransferase III (LPS core synthesis)
   ADP-L-glycero-D-manno-heptose + phospho-heptosyl-heptosyl-kdo2-lipidA -> ADP + heptosyl-phospho-heptosyl-heptosyl-kdo2-lipidA  (cytosol)

3. LPS heptose kinase II (LPS core synthesis)
   ATP + heptosyl-phospho-heptosyl-heptosyl-kdo2-lipidA -> ADP + H+ + phospho-heptosyl-phospho-heptosyl-heptosyl-kdo2-lipidA  (cytosol)

4. 3-deoxy-D-manno-octulosonic acid transferase III (LPS core biosynthesis)
   CMP-KDO + phospho-heptosyl-phospho-heptosyl-heptosyl-kdo2-lipidA -> CMP + H+ + kdo-phospho-heptosyl-phospho-heptosyl-heptosyl-kdo2-lipidA  (cytosol)

5. rhamnosyltransferase I (LPS core biosynthesis)
   4 H+ + dTDP-rhamnose + kdo-phospho-heptosyl-phospho-heptosyl-heptosyl-kdo2-lipidA -> dTDP + inner core oligosaccharide lipid A  (cytosol)

6. glucosyltransferase I (LPS core synthesis)
   UDP-glucose + inner core oligosaccharide lipid A -> UDP + 4 H+ + glucosyl-inner core oligosaccharide lipid A  (cytosol)

7. galactosyltransferase I (LPS core synthesis)
   UDP-glucose + glucosyl-inner core oligosaccharide lipid A -> UDP + galactosyl-glucosyl-inner core oligosaccharide lipid A  (cytosol)

8. glucosyltransferase II (LPS core synthesis)
   UDP-glucose + galactosyl-glucosyl-inner core oligosaccharide lipid A -> UDP + glucosyl-galactosyl-glucosyl-inner core oligosaccharide lipid A  (cytosol)

9. glucosyltransferase III (LPS core synthesis)
   UDP-glucose + glucosyl-galactosyl-glucosyl-inner core oligosaccharide lipid A -> UDP + glucosyl-glucosyl-galactosyl-glucosyl-inner core oligosaccharide lipid A  (cytosol)

10. heptosyltransferase IV (LPS core synthesis)
   ADP-L-glycero-D-manno-heptose + glucosyl-glucosyl-galactosyl-glucosyl-inner core oligosaccharide lipid A -> ADP + core oligosaccharide lipid A  (cytosol)